# Cardiolipin Biosynthesis CL(12:0/14:0/14:1(9Z)/24:1(11Z)) (SMP0005360, PW006158)

Organism: Saccharomyces cerevisiae
Category: Metabolic

## Description
The biosynthesis of cardiolipin (CL) begins in the endoplasmic reticulum. Glycerone phosphate interacts with an NADPH resulting in the release of NADP and glycerol 3-phosphate. Glycerol 3-phosphate reacts with glycerol-3-phosphate O-acyltransferase resulting in the release of 1-acyl-sn-glycerol 3-phosphate (lysophosphatidic acid or LysoPA). The resulting compound reacts with an acyl-CoA via lysophosphatidate acyltransferase, resulting in the release of a phosphatidic acid (PA or 1,2-diacyl-sn-glycerol 3-phosphate). Phosphatidic acid is transported to the mitochondrial outer membrane. Once in, it gets transported into the mitochondrial inner membrane. The phosphatidic acid reacts with cytidine triphosphate through a phosphatidate cytidyltransferase resulting in the release of a CDP-diacylglycerol (CDP-DG). The resulting compound reacts with a glycerol 3-phosphate through a CDP-diacylglycerol-glycerol-3-phosphate 3-phosphatidyltransferase resulting in the release of cytidine monophosphate and phosphatidylglycerophosphate (PGP). PGP reacts with phosphatidylglycerophosphatase GEP4 resulting in the release of phosphatidylglycerol (PG). PG reacts with a CDP-DG through a cardiolipin synthase resulting in the release of CL and cytidine monophosphate. Cardiolipin remodelling begins with the removal of an acyl chain to form 1-monolysocardiolipin (1-MLCL) via the lipase Cld1p. This is followed by the enzyme Taz1p transferring an acyl chain from a phospholipid (e.g. phosphatidylcholine) to reform cardiolipin.

## Reactions
1. Hydrogen Ion + Glycerone phosphate + NADPH => NADP + Glycerol 3-phosphate
2. (2E)-Hexadecenoyl-CoA + Glycerol 3-phosphate => Coenzyme A + 1-palmitoylglycerol 3-phosphate; enzyme: Glycerol-3-phosphate O-acyltransferase (GPT2, SCT1)
3. Palmityl-CoA + 1-palmitoylglycerol 3-phosphate => Coenzyme A + PA(12:0/14:0); enzyme: oleoyl-CoA: lysophosphatidate acyltransferase (LOA1, ALE1, TGL4, SLC1, TGL5)
4. Transport: PA(12:0/14:0) [Mitochondrial Outer Membrane] => PA(12:0/14:0) [Inner Membrane]; transporter: Ups1/Mdm35p heterodimer (UPS1, MDM35)
5. Transport: PA(12:0/14:0) [Endoplasmic Reticulum] => PA(12:0/14:0) [Mitochondrial Outer Membrane]; transporter: ERMES COMPLEX (MMM1, MDM12, MDM10, MDM34)
6. Cytidine triphosphate + Hydrogen Ion + PA(12:0/14:0) => CDP-DG(12:0/14:0) + Pyrophosphate; enzyme: Phosphatidate cytidylyltransferase (CDS1, TAM41); EC 2.7.7.41
7. CDP-DG(12:0/14:0) + Glycerol 3-phosphate => Cytidine monophosphate + PGP(16:0/16:0) + Hydrogen Ion; enzyme: CDP-diacylglycerol--glycerol-3-phosphate 3-phosphatidyltransferase (PGS1); EC 2.7.8.5
8. Water + PGP(16:0/16:0) => PG(16:0/16:0) + Phosphate; enzyme: Phosphatidylglycerophosphatase GEP4, mitochondrial (GEP4); EC 3.1.3.27
9. PG(16:0/16:0) + CDP-DG(14:1(9Z)/24:1(11Z)) => Cytidine monophosphate + CL(12:0/14:0/14:1(9Z)/24:1(11Z)) + Hydrogen Ion; enzyme: Cardiolipin synthase (CMP-forming) (CRD1); EC 2.7.8.41
10. CL(12:0/14:0/14:1(9Z)/24:1(11Z)) => CL(12:0/14:0/14:1(9Z)/24:1(11Z)) (the change is not specified)
11. CL(12:0/14:0/14:1(9Z)/24:1(11Z)) => 1-MLCL(0:0/12:0/14:0/14:1(9Z)); enzyme: lipase Cldp1 (CENPK1137D_3078)
12. 1-MLCL(0:0/12:0/14:0/14:1(9Z)) => 2-MLCL(12:0/14:0/14:1(9Z)/0:0)
13. 2-MLCL(12:0/14:0/14:1(9Z)/0:0) => 2-MLCL(12:0/14:0/14:1(9Z)/0:0) (the change is not specified)
14. 2-MLCL(12:0/14:0/14:1(9Z)/0:0) => CL(12:0/14:0/14:1(9Z)/24:1(11Z)); enzyme: transacylase Taz1p (CENPK1137D_1833)

## Proteins
Glycerol-3-phosphate O-acyltransferase 2 (GPT2, P36148); Glycerol-3-phosphate O-acyltransferase 1 (SCT1, P32784); acyl-CoA:lyso-phospholipid acyltransferase (ALE1, Q08548); Probable 1-acyl-sn-glycerol-3-phosphate acyltransferase (SLC1, P33333); Lipase 4 (TGL4, P36165); Lysophosphatidic acid:oleoyl-CoA acyltransferase 1 (LOA1, Q06508); Lipase 5 (TGL5, Q12043); CDP-diacylglycerol--glycerol-3-phosphate 3-phosphatidyltransferase (PGS1, P25578); Phosphatidate cytidylyltransferase, mitochondrial (TAM41, P53230); Phosphatidylglycerophosphatase GEP4, mitochondrial (GEP4, P38812); Protein UPS1, mitochondrial (UPS1, Q05776); Mitochondrial distribution and morphology protein 34 (MDM34, P53083); Phosphatidate cytidylyltransferase (CDS1, P38221); Mitochondrial distribution and morphology protein 35 (MDM35, O60200); Maintenance of mitochondrial morphology protein 1 (MMM1, P41800); Mitochondrial distribution and morphology protein 10 (MDM10, P18409); Mitochondrial distribution and morphology protein 12 (MDM12, Q92328); Cardiolipin synthase (CMP-forming) (CRD1, Q07560); lipase Cldp1 (CENPK1137D_3078, N1P9W4); transacylase Taz1p (CENPK1137D_1833, N1NWI7)

## Metabolites
(2E)-Hexadecenoyl-CoA; 1-MLCL(0:0/12:0/14:0/14:1(9Z)); 1-palmitoylglycerol 3-phosphate; 2-MLCL(12:0/14:0/14:1(9Z)/0:0); CDP-DG(12:0/14:0); CDP-DG(14:1(9Z)/24:1(11Z)); CL(12:0/14:0/14:1(9Z)/24:1(11Z)); Coenzyme A; Cytidine monophosphate; Cytidine triphosphate; Glycerol 3-phosphate; Glycerone phosphate; Hydrogen Ion; NADP; NADPH; PA(12:0/14:0); PG(16:0/16:0); PGP(16:0/16:0); Palmityl-CoA; Phosphate; Pyrophosphate; Water